# Cardiolipin Biosynthesis CL(i-12:0/a-15:0/i-15:0/a-15:0) (SMP0049931, PW050839)

Organism: Homo sapiens
Category: Disease

## Reactions
1. NADH + Dihydroxyacetone phosphate + Hydrogen Ion => NAD + Glycerol 3-phosphate; catalyst: Glycerol-3-phosphate dehydrogenase [NAD(+)], cytoplasmic (GPD1)
2. Isododecanoyl-CoA + Glycerol 3-phosphate => Coenzyme A + LPA(i-12:0/0:0); catalyst: Glycerol-3-phosphate acyltransferase 1, mitochondrial (GPAM)
3. LPA(i-12:0/0:0) + Anteisopentadecanoyl-CoA => Coenzyme A + PA(i-12:0/a-15:0); catalyst: 1-acyl-sn-glycerol-3-phosphate acyltransferase epsilon (AGPAT5)
4. Cytidine triphosphate + PA(i-12:0/a-15:0) => CDP-DG(i-12:0/a-15:0) + Pyrophosphate; catalyst: Phosphatidate cytidylyltransferase 2 (CDS2); EC 2.7.7.41
5. CDP-DG(i-12:0/a-15:0) + Glycerol 3-phosphate => Cytidine monophosphate + PGP(i-12:0/a-15:0); catalyst: CDP-diacylglycerol--glycerol-3-phosphate 3-phosphatidyltransferase, mitochondrial (PGS1); EC 2.7.8.5
6. Water + PGP(i-12:0/a-15:0) => PG(i-12:0/a-15:0) + Phosphate; catalyst: Phosphatidylglycerophosphatase and protein-tyrosine phosphatase 1 (PTPMT1)
7. CDP-DG(i-15:0/a-15:0) + PG(i-12:0/a-15:0) => Cytidine monophosphate + CL(i-12:0/a-15:0/i-15:0/a-15:0); catalyst: Cardiolipin synthase (CRLS1)

## Linked pathways
Glycolysis via Dihydroxyacetone phosphate

## Proteins
Phosphatidate cytidylyltransferase 2 (CDS2, O95674); Cardiolipin synthase (CRLS1, Q9UJA2); CDP-diacylglycerol--glycerol-3-phosphate 3-phosphatidyltransferase, mitochondrial (PGS1, Q32NB8); Glycerol-3-phosphate acyltransferase 1, mitochondrial (GPAM, Q9HCL2); Glycerol-3-phosphate dehydrogenase [NAD(+)], cytoplasmic (GPD1, P21695); Phosphatidylglycerophosphatase and protein-tyrosine phosphatase 1 (PTPMT1, Q8WUK0); 1-acyl-sn-glycerol-3-phosphate acyltransferase epsilon (AGPAT5, Q9NUQ2)

## Metabolites
Anteisopentadecanoyl-CoA; CDP-DG(i-12:0/a-15:0); CDP-DG(i-15:0/a-15:0); CL(i-12:0/a-15:0/i-15:0/a-15:0); Coenzyme A; Cytidine monophosphate; Cytidine triphosphate; Dihydroxyacetone phosphate; Glycerol 3-phosphate; Hydrogen Ion; Isododecanoyl-CoA; LPA(i-12:0/0:0); NAD; NADH; PA(i-12:0/a-15:0); PG(i-12:0/a-15:0); PGP(i-12:0/a-15:0); Phosphate; Pyrophosphate; Water

## Description
Cardiolipin (CL) is an important component of the inner mitochondrial membrane where it constitutes about 20% of the total lipid composition. It is essential for the optimal function of numerous enzymes that are involved in mitochondrial energy metabolism. (Wikipedia) Cardiolipin biosynthesis occurs mainly in the mitochondria, but there also exists an alternative synthesis route for CDP-diacylglycerol that takes place in the endoplasmic reticulum. This second route may supplement this pathway. All membrane-localized enzymes are coloured dark green in the image. First, dihydroxyacetone phosphate (or glycerone phosphate) from glycolysis is used by the cytosolic enzyme glycerol-3-phosphate dehydrogenase [NAD(+)] to synthesize sn-glycerol 3-phosphate. Second, the mitochondrial outer membrane enzyme glycerol-3-phosphate acyltransferase esterifies an acyl-group to the sn-1 position of sn-glycerol 3-phosphate to form 1-acyl-sn-glycerol 3-phosphate (lysophosphatidic acid or LPA). Third, the enzyme 1-acyl-sn-glycerol-3-phosphate acyltransferase converts LPA into phosphatidic acid (PA or 1,2-diacyl-sn-glycerol 3-phosphate) by esterifying an acyl-group to the sn-2 position of the glycerol backbone. PA is then transferred to the inner mitochondrial membrane to continue cardiolipin synthesis. Fourth, magnesium-dependent phosphatidate cytidylyltransferase catalyzes the conversion of PA into CDP-diacylglycerol. Fifth, CDP-diacylglycerol--glycerol-3-phosphate 3-phosphatidyltransferase synthesizes phosphatidylglycerophosphate (PGP). Sixth, phosphatidylglycerophosphatase and protein-tyrosine phosphatase dephosphorylates PGP to form phosphatidylglycerol (PG). Last, cardiolipin synthase catalyzes the synthesis of cardiolipin by transferring a phosphatidyl group from a second CDP-diacylglycerol to PG. It requires a divalent metal cation cofactor. Newly synthesized cardiolipins undergo remodeling, a process carried out by the enzyme tafazzin. A mutated tafazzin gene disrupts this post-synthetic remodeling and causes Barth syndrome (BTHS), an X-linked human disease (PMID: 16973164). BTHS patients seem to lack acyl specificity and consequently, many potential cardiolipin species can exist (PMID: 16226238).

## References
PMID 16678169, PMID 21173190, PMID 22409430, PMID 18238778, PMID 16460752, PMID 24549054, PMID 7772607, PMID 14702039, PMID 17974005